BiGGr 562_45705: Alternate Carbon Metabolism
Organism: Escherichia coli (genome 562.45705)
233 reactions and 216 genes.
The model file names no subsystems; reactions are grouped by the subsystem or pathway that their identifiers have in BiGG, VMH, KEGG or MetaCyc, so a group may be only a fragment of its pathway.

reaction | equation | compartment | EC | gene rule | PMID
phosphopentomutase | alpha-D-ribose 1-phosphate(2-) ⇌ D-ribofuranose 5-phosphate(2-) | cytosol | 5.4.2, 5.4.2.2, 5.4.2.7 | OOMANIEK_01299 | -
ribose 5-phosphate phosphatase | H2O + D-ribofuranose 5-phosphate(2-) → phosphate + D-ribofuranose | cytosol | - | OOMANIEK_02319 or OOMANIEK_04716 or OOMANIEK_02089 or OOMANIEK_04247 or OOMANIEK_00579 | -
ribokinase | ATP(4-) + D-ribofuranose → ADP(3-) + hydron + D-ribofuranose 5-phosphate(2-) | cytosol | 2.7.1.15 | OOMANIEK_00521 | -
Propionate kinase | ADP(3-) + propanoyl phosphate(2-) ⇌ ATP(4-) + propionate | cytosol | 2.7.2.15 | OOMANIEK_05264 | -
xylulokinase | ATP(4-) + D-xylulose → ADP(3-) + hydron + D-xylulose 5-phosphate(2-) | cytosol | 2.7.1.17 | OOMANIEK_01379 or OOMANIEK_00715 | -
galactokinase | ATP(4-) + alpha-D-galactose ⇌ ADP(3-) + alpha-D-galactose 1-phosphate(2-) + hydron | cytosol | 2.7.1.6 | OOMANIEK_02171 | -
UDPglucose--hexose-1-phosphate uridylyltransferase | alpha-D-galactose 1-phosphate(2-) + UDP-alpha-D-glucose(2-) ⇌ D-glucopyranose 1-phosphate(2-) + UDP-alpha-D-galactose(2-) | cytosol | 2.7.7.12 | OOMANIEK_02172 | -
phosphoglucomutase | D-glucopyranose 1-phosphate(2-) ⇌ D-glucopyranose 6-phosphate(2-) | cytosol | 5.4.2.2, 5.4.2.5, 5.4.2.8 | OOMANIEK_04716 or OOMANIEK_02103 or OOMANIEK_03020 | -
alpha,alpha-trehalose-phosphate synthase (UDP-forming) | D-glucopyranose 6-phosphate(2-) + UDP-alpha-D-glucose(2-) → hydron + alpha,alpha-trehalose 6-phosphate(2-) + UDP(3-) | cytosol | 2.4.1.15 | OOMANIEK_03756 | -
Cinnamate dioxygenase | trans-cinnamate + hydron + NADH(2-) + dioxygen → (E)-3-[(5S,6R)-5,6-dihydroxycyclohexa-1,3-dienyl]acrylate + NAD(1-) | cytosol | 1.14.12.19 | OOMANIEK_04588 and OOMANIEK_04584 and OOMANIEK_04586 and OOMANIEK_04585 | -
2,3-dihydroxycinnamate dehydrogenase | (E)-3-[(5S,6R)-5,6-dihydroxycyclohexa-1,3-dienyl]acrylate + NAD(1-) → trans-caffeate + hydron + NADH(2-) | cytosol | 1.3.1.87 | OOMANIEK_04587 | -
2,3-dihydroxycinnamate 1,2-dioxygenase | trans-caffeate + dioxygen → hydron + 2-hydroxy-6-oxonona-2,4,7-trienedioate | cytosol | 1.13.11.16 | OOMANIEK_01713 | -
lacaldehyde reductase (S-propane-1,2-diol forming) | hydron + (S)-lactaldehyde + NADH(2-) ⇌ (S)-propane-1,2-diol + NAD(1-) | cytosol | 1.1.1.77 | OOMANIEK_04837 | -
aldehyde dehydrogenase (butanal, NAD) | butanal + H2O + NAD(1-) → butyrate + 2 hydron + NADH(2-) | cytosol | - | - | -
Acetyl-CoA:butyrate-CoA transferase | acetyl-CoA(4-) + butyrate → acetate + butyryl-CoA(4-) | cytosol | 2.8.3.8 | GAP | -
alcohol dehydrogenase (glycerol) | D-glyceraldehyde + hydron + NADH(2-) ⇌ glycerol + NAD(1-) | cytosol | 1.1.1.21, 1.1.1.72 | OOMANIEK_03191 or OOMANIEK_02857 | -
glycerol kinase | ATP(4-) + glycerol → ADP(3-) + sn-glycerol 3-phosphate(2-) + hydron | cytosol | 2.7.1.30 | OOMANIEK_00333 | -
glycerol-3-phosphatase | sn-glycerol 3-phosphate(2-) + H2O → glycerol + phosphate | cytosol | 3.1.3.2, 3.1.3.21 | OOMANIEK_02319 or OOMANIEK_02089 | -
Glycerol dehydrogenase | glycerol + NAD(1-) → dihydroxyacetone + hydron + NADH(2-) | cytosol | 1.1.1.6 | OOMANIEK_00741 | -
Dihydroxyacetone phosphotransferase | dihydroxyacetone + phosphonatoenolpyruvate → glycerone phosphate(2-) + pyruvate | cytosol | 2.7.1.121 | OOMANIEK_02815 and OOMANIEK_02813 and OOMANIEK_04463 and OOMANIEK_04462 and OOMANIEK_02814 | -
Rhamnulose-1-phosphate aldolase | L-rhamnulose 1-phosphate(2-) ⇌ glycerone phosphate(2-) + (S)-lactaldehyde | cytosol | 4.1.2.19 | OOMANIEK_00356 | -
Tagatose-bisphosphate aldolase | D-tagatofuranose 1,6-bisphosphate(4-) ⇌ glycerone phosphate(2-) + glyceraldehyde 3-phosphate(2-) | cytosol | 4.1.2.40 | (OOMANIEK_05278 and OOMANIEK_05285) or (OOMANIEK_03990 and OOMANIEK_03991) | -
glycerol-3-phosphate dehydrogenase (NADP) | sn-glycerol 3-phosphate(2-) + NADP(3-) ⇌ glycerone phosphate(2-) + hydron + NADPH(4-) | cytosol | 1.1.1.94 | OOMANIEK_00669 | -
L-fuculose 1-phosphate aldolase | L-fuculose 1-phosphate(2-) ⇌ glycerone phosphate(2-) + (S)-lactaldehyde | cytosol | 4.1.2.17 | OOMANIEK_04769 or OOMANIEK_04838 | -
alkaline phosphatase | glycerone phosphate(2-) + H2O → dihydroxyacetone + phosphate | cytosol | 3.1.3, 3.1.3.1, 3.1.3.2 | OOMANIEK_04716 | -
lactaldehyde dehydrogenase | H2O + (S)-lactaldehyde + NAD(1-) → 2 hydron + (S)-lactate + NADH(2-) | cytosol | 1.2.1.22 | OOMANIEK_03255 | -
sorbitol-6-phosphate dehydrogenase | NAD(1-) + D-glucitol 6-phosphate(2-) ⇌ beta-D-fructofuranose 6-phosphate(2-) + hydron + NADH(2-) | cytosol | 1.1.1.140 | OOMANIEK_04732 | -
mannose-6-phosphate isomerase | alpha-D-mannose 6-phosphate(2-) ⇌ beta-D-fructofuranose 6-phosphate(2-) | cytosol | 5.3.1.8 | OOMANIEK_03390 | -
mannitol-1-phosphate 5-dehydrogenase | D-mannitol 1-phosphate(2-) + NAD(1-) ⇌ beta-D-fructofuranose 6-phosphate(2-) + hydron + NADH(2-) | cytosol | 1.1.1.17 | OOMANIEK_00680 | -
D-fructose 6-phosphate phosphatase | beta-D-fructofuranose 6-phosphate(2-) + H2O → beta-D-fructofuranose + phosphate | cytosol | - | OOMANIEK_02319 or OOMANIEK_00579 or OOMANIEK_04716 or OOMANIEK_04247 or OOMANIEK_00443 | -
xylose isomerase | D-glucopyranose ⇌ beta-D-fructofuranose | cytosol | 5.3.1.5 | OOMANIEK_00714 | -
hexokinase (D-fructose:ATP) | ATP(4-) + beta-D-fructofuranose → ADP(3-) + beta-D-fructofuranose 6-phosphate(2-) + hydron | cytosol | 2.7.1.1, 2.7.1.4 | OOMANIEK_01759 | -
Allulose 6-phosphate epimerase | D-psicose 6-phosphate(2-) ⇌ beta-D-fructofuranose 6-phosphate(2-) | cytosol | 5.1.3, 5.1.3.- | GAP | -
Galactitol-1-phosphate dehydrogenase | galactitol 1-phosphate(2-) + NAD(1-) ⇌ hydron + NADH(2-) + D-tagatopyranose 1-phosphate(2-) | cytosol | 1.1.1.251, 1.1.1. | OOMANIEK_03985 | -
Mannonate oxidoreductase | D-mannonate + NAD(1-) ⇌ D-fructofuranuronate + hydron + NADH(2-) | cytosol | 1.1.1.57 | OOMANIEK_03115 | -
glucuronate isomerase (D-glucuronate) | D-glucopyranuronate ⇌ D-fructofuranuronate | cytosol | 5.3.1.12 | OOMANIEK_05239 | -
tagaturonate reductase | D-altronate + NAD(1-) ⇌ hydron + NADH(2-) + D-tagaturonate | cytosol | 1.1.1.58 | OOMANIEK_03143 | -
2-dehydro-L-gulonate reductase (NADH) | 2-dehydro-L-idonate + hydron + NADH(2-) → L-idonate + NAD(1-) | cytosol | - | OOMANIEK_00726 | -
L-idonate 5-dehydrogenase | 5-dehydro-D-gluconate + hydron + NADH(2-) ⇌ L-idonate + NAD(1-) | cytosol | 1.1.1.264, 1.1.1.366 | GAP | -
2,3-dihydroxyphenylpropionate dehydrogenase | 3-(cis-5,6-dihydroxycyclohexa-1,3-dienyl)propanoate + NAD(1-) → 3-(2,3-dihydroxyphenyl)propanoate + hydron + NADH(2-) | cytosol | 1.3.1.87 | OOMANIEK_04587 | -
2,3-dihydroxypheylpropionate 1,2-dioxygenase | 3-(2,3-dihydroxyphenyl)propanoate + dioxygen → hydron + 2-hydroxy-6-oxonona-2,4-dienedioate | cytosol | 1.13.11.16 | OOMANIEK_01713 | -
2,5-diketo-D-gluconate reductase (NADPH) | 2,5-didehydro-D-gluconate + hydron + NADPH(4-) → 5-dehydro-D-gluconate + NADP(3-) | cytosol | 1.1.1, 1.1.1.215 | OOMANIEK_00726 | -
5-keto-D-gluconate 5-reductase | D-gluconate + NAD(1-) ⇌ 5-dehydro-D-gluconate + hydron + NADH(2-) | cytosol | - | OOMANIEK_04886 | -
L-indonate 5-dehydrogenase (NADP) | 5-dehydro-D-gluconate + hydron + NADPH(4-) → L-idonate + NADP(3-) | cytosol | 1.1.1.264 | GAP | -
aldehyde dehydrogenase (acetaldehyde, NADP) | acetaldehyde + H2O + NADP(3-) → acetate + 2 hydron + NADPH(4-) | cytosol | 1.2.1.-, 1.2.1.4, 1.2.1.5 | OOMANIEK_00693 or OOMANIEK_05083 or OOMANIEK_05077 or OOMANIEK_01859 or OOMANIEK_01140 | -
2-dehydro-L-gulonate reductase (NADPH) | 2-dehydro-L-idonate + hydron + NADPH(4-) → L-idonate + NADP(3-) | cytosol | - | OOMANIEK_00726 | -
gamma-glutamyl-gamma aminobutyric acid dehydrogenase | gamma-glutamyl-gamma-aminobutyraldehyde + H2O + NADP(3-) ⇌ 4-(L-gamma-glutamylamino)butanoate + 2 hydron + NADPH(4-) | cytosol | 1.2.1.- | OOMANIEK_03002 | -
gamma-glutamyl-gamma-aminobutyric acid hydrolase | 4-(L-gamma-glutamylamino)butanoate + H2O → gamma-aminobutyric acid + L-glutamate(1-) | cytosol | 3.5.1.94 | OOMANIEK_03000 | -
gamma glutamyl putrescine synthase | ATP(4-) + L-glutamate(1-) + 1,4-butanediammonium → ADP(3-) + gamma-L-glutamylputrescinium(1+) + hydron + phosphate | cytosol | 6.3.1.11 | OOMANIEK_02999 | -
gamma glutamyl putrescine oxidase | gamma-L-glutamylputrescinium(1+) + H2O + dioxygen → gamma-glutamyl-gamma-aminobutyraldehyde + hydrogen peroxide + ammonium | cytosol | - | OOMANIEK_03003 | -
Hydroxypyruvate reductase (NADPH) | hydron + 3-hydroxypyruvate + NADPH(4-) → D-glycerate + NADP(3-) | cytosol | 1.1.1, 1.1.1.79, 1.1.1.81 | OOMANIEK_02585 or OOMANIEK_00726 | -
tartronate semialdehyde reductase | 2-hydroxy-3-oxopropanoate + hydron + NADH(2-) ⇌ D-glycerate + NAD(1-) | cytosol | 1.1.1, 1.1.1.60 | OOMANIEK_01871 or OOMANIEK_05271 | -
ureidoglycolate dehydrogenase | NAD(1-) + (-)-ureidoglycolate → hydron + NADH(2-) + oxalurate | cytosol | 1.1.1.154, 1.1.1.350 | OOMANIEK_01880 | -
3-keto-L-gulonate 6-phosphate decarboxylase | 3-dehydro-L-gulonate 6-phosphate + hydron → CO2 + L-xylulose 5-phosphate(2-) | cytosol | 4.1.1.85 | OOMANIEK_01070 | -
L-xylulose 5-phosphate 3-epimerase | L-xylulose 5-phosphate(2-) → L-ribulose 5-phosphate(2-) | cytosol | 5.-.-.-, 5.1.3.22 | OOMANIEK_01071 | -
L-ribulose-phosphate 4-epimerase | L-ribulose 5-phosphate(2-) ⇌ D-xylulose 5-phosphate(2-) | cytosol | 5.1.3.4 | OOMANIEK_01377 or OOMANIEK_01072 | -
2,3 dioxo-L-gulonate reductase | 2,3-diketogulonate + hydron + NADH(2-) → 3-dehydro-L-gulonate + NAD(1-) | cytosol | 1.1.1.130 | OOMANIEK_00704 | -
3-keto-L-gulonate kinase | 3-dehydro-L-gulonate + ATP(4-) → 3-dehydro-L-gulonate 6-phosphate + ADP(3-) + hydron | cytosol | 2.7.1.53 | OOMANIEK_00699 | -
2,5-diketo-D-gluconate reductase | 2,5-didehydro-D-gluconate + hydron + NADPH(4-) → 2-dehydro-L-idonate + NADP(3-) | cytosol | - | OOMANIEK_05084 or OOMANIEK_01523 | -
2-Dehydro-L-gulonate reductase to gluconate (NADH) | 2-dehydro-L-idonate + hydron + NADH(2-) → D-gluconate + NAD(1-) | cytosol | - | OOMANIEK_00726 | -
gluconokinase | ATP(4-) + D-gluconate → 6-phosphonatooxy-D-gluconate + ADP(3-) + hydron | cytosol | 2.7.1.12 | OOMANIEK_00193 | -
Phosphogluconate phosphatase | 6-phosphonatooxy-D-gluconate + H2O → D-gluconate + phosphate | cytosol | - | OOMANIEK_00562 or OOMANIEK_04716 | -
3-(3-hydroxy-phenyl)propionate hydroxylase | 3-(3-hydroxyphenyl)propanoate + hydron + NADH(2-) + dioxygen → 3-(2,3-dihydroxyphenyl)propanoate + H2O + NAD(1-) | cytosol | 1.14.13.127 | OOMANIEK_01712 | -
malate decarboxylating oxidoreductase (decarboxylating) | (R)-malate(2-) + NAD(1-) → CO2 + NADH(2-) + pyruvate | cytosol | 1.1.1.83 | OOMANIEK_03574 | -
Hydroxypyruvate reductase (NADH) | hydron + 3-hydroxypyruvate + NADH(2-) → D-glycerate + NAD(1-) | cytosol | 1.1.1.26, 1.1.1.29, 1.1.1.81 | OOMANIEK_02585 or OOMANIEK_00726 | -
L-galactonate oxidoreductase | L-galactonate + NAD(1-) → hydron + NADH(2-) + D-tagaturonate | cytosol | 1.1.1. | OOMANIEK_01272 | -
Phenylpropanoate Dioxygenase | hydron + NADH(2-) + dioxygen + 3-phenylpropionate → 3-(cis-5,6-dihydroxycyclohexa-1,3-dienyl)propanoate + NAD(1-) | cytosol | 1.14.12.19 | OOMANIEK_04588 and OOMANIEK_04584 and OOMANIEK_04586 and OOMANIEK_04585 | -
aldehyde dehydrogenase (phenylacetaldehyde, NAD) | H2O + NAD(1-) + phenylacetaldehyde ⇌ 2 hydron + NADH(2-) + phenylacetate | cytosol | 1.2.1.39, 1.2.1.5 | OOMANIEK_03280 | -
3-hydroxycinnamate hydroxylase | trans-3-coumarate + hydron + NADH(2-) + dioxygen → trans-caffeate + H2O + NAD(1-) | cytosol | 1.14.13.127 | OOMANIEK_01712 | -
7-?-hydroxysteroid dehydrogenase | Cholate c + NAD(1-) → 3alpha,12alpha-dihydroxy-7-oxo-5beta-cholanate + hydron + NADH(2-) | cytosol | - | OOMANIEK_03396 | -
Propane-1,2-diol:NADP+ 1-oxidoreductase | hydron + (R)-lactaldehyde + NADPH(4-) → (R)-propane-1,2-diol + NADP(3-) | cytosol | 1.1.1 | OOMANIEK_01692 | -
aldehyde dehydrogenase (propanal, NADP) | H2O + NADP(3-) + propanal → 2 hydron + NADPH(4-) + propionate | cytosol | - | OOMANIEK_00693 or OOMANIEK_01140 or OOMANIEK_05083 | -
Methylmalonyl-CoA decarboxylase | hydron + (S)-methylmalonyl-CoA(5-) → CO2 + propionyl-CoA(4-) | cytosol | 4.1.1.41, 4.1.1.9 | OOMANIEK_04973 | -
Propanoyl-CoA: succinate CoA-transferase | propionyl-CoA(4-) + succinate(2-) → propionate + succinyl-CoA(5-) | cytosol | 2.8.3.1 | OOMANIEK_04974 | -
acetate-CoA ligase (ADP-forming) | ATP(4-) + coenzyme A(4-) + propionate → ADP(3-) + phosphate + propionyl-CoA(4-) | cytosol | 6.2.1.13 | OOMANIEK_00880 or OOMANIEK_01701 | -
Phosphate acetyltransferase | phosphate + propionyl-CoA(4-) → coenzyme A(4-) + propanoyl phosphate(2-) | cytosol | 2.3.1.222, 2.3.1.8 | OOMANIEK_04251 | -
phenylacetate-CoA ligase | ATP(4-) + coenzyme A(4-) + phenylacetate → adenosine 5'-monophosphate(2-) + phenylacetyl-CoA(4-) + diphosphate(3-) | cytosol | 6.2.1.30 | OOMANIEK_03267 | -
phenylacetyl-CoA thioesterase | H2O + phenylacetyl-CoA(4-) → coenzyme A(4-) + hydron + phenylacetate | cytosol | - | OOMANIEK_03269 | -
maltose O-acetyltransferase | acetyl-CoA(4-) + maltose ⇌ 1-O-acetylmaltose + coenzyme A(4-) | cytosol | 2.3.1.79 | OOMANIEK_01825 | -
D-glucose O-acetyltransferase | acetyl-CoA(4-) + D-glucopyranose ⇌ 6-O-acetyl-beta-D-glucose + coenzyme A(4-) | cytosol | 2.3.1.79 | OOMANIEK_01825 | -
2-Oxobutanoate formate lyase | 2-oxobutanoate + coenzyme A(4-) → formate + propionyl-CoA(4-) | cytosol | 2.3.1, 2.3.1.54 | ((OOMANIEK_02399 and OOMANIEK_02400) and OOMANIEK_04626) or (OOMANIEK_02399 and OOMANIEK_02400) or (OOMANIEK_02399 and OOMANIEK_05263) | -
Formyl-CoA Transferase | formyl-CoA(4-) + oxalate(2-) ⇌ formate + oxalyl-CoA(5-) | cytosol | 2.8.3.16 | OOMANIEK_04421 | -
Oxalyl-CoA decarboxylase | hydron + oxalyl-CoA(5-) → CO2 + formyl-CoA(4-) | cytosol | 4.1.1.8 | OOMANIEK_04420 | -
2-methylcitrate synthase | H2O + oxaloacetate(2-) + propionyl-CoA(4-) → 2-methylcitrate(3-) + coenzyme A(4-) + hydron | cytosol | 2.3.3.5 | OOMANIEK_01699 | -
2-methylcitrate dehydratase | 2-methylcitrate(3-) → (Z)-but-2-ene-1,2,3-tricarboxylate + H2O | cytosol | 4.2.1.79 | OOMANIEK_01700 | -
2-methylisocitrate dehydratase | (Z)-but-2-ene-1,2,3-tricarboxylate + H2O ⇌ (2S,3R)-3-hydroxybutane-1,2,3-tricarboxylate | cytosol | 4.2.1.99 | OOMANIEK_01432 | -
methylisocitrate lyase | (2S,3R)-3-hydroxybutane-1,2,3-tricarboxylate ⇌ pyruvate + succinate(2-) | cytosol | 4.1.3.30 | OOMANIEK_01698 | -
2-dehydro-3-deoxy-6-phosphogalactonate aldolase | 6-phosphonato-2-dehydro-3-deoxy-D-galactate(3-) ⇌ glyceraldehyde 3-phosphate(2-) + pyruvate | cytosol | 4.1.2.21, 4.1.2.55 | OOMANIEK_00583 | -
Glyceraldehyde-3-phosphate phosphatase | glyceraldehyde 3-phosphate(2-) + H2O → D-glyceraldehyde + phosphate | cytosol | - | OOMANIEK_03507 | -
2-keto-3-deoxy-L-rhamnonate aldolase | 2-dehydro-3-deoxy-L-rhamnonate ⇌ (S)-lactaldehyde + pyruvate | cytosol | - | OOMANIEK_04203 | -
lacaldehyde reductase (S-propane-1,2-diol forming) | hydron + (S)-lactaldehyde + NADPH(4-) → (S)-propane-1,2-diol + NADP(3-) | cytosol | - | OOMANIEK_01692 | -
oxepin-CoA hydrolase/ 3-oxo-5,6-dehydrosuberyl-CoA semialdehyde dehydrogenase (NADP+) | 2-oxepin-2(3H)-ylideneacetyl-CoA(4-) + 2 H2O + NADP(3-) → 3-oxo-5,6-dehydrosuberyl-CoA(5-) + 2 hydron + NADPH(4-) | cytosol | - | OOMANIEK_03278 | -
3-oxo-5,6-dehydrosuberyl-CoA thiolase | 3-oxo-5,6-dehydrosuberyl-CoA(5-) + coenzyme A(4-) → 2,3-didehydroadipoyl-CoA(5-) + acetyl-CoA(4-) | cytosol | 2.3.1.223 | OOMANIEK_03268 and OOMANIEK_03271 | -
2,3-dehydroadipyl-CoA hydratase | 2,3-didehydroadipoyl-CoA(5-) + H2O ⇌ (3S)-hydroxyadipyl-CoA(5-) | cytosol | 4.2.1.17 | OOMANIEK_03272 | -
3-hydroxyadipyl-CoA dehydrogenase (NAD+) | (3S)-hydroxyadipyl-CoA(5-) + NAD(1-) ⇌ hydron + NADH(2-) + 3-oxoadipyl-CoA(5-) | cytosol | 1.1.1.157, 1.1.1.35 | OOMANIEK_03270 | -
2,5-diketo-D-gluconate reductase (NADH) | 2,5-didehydro-D-gluconate + hydron + NADH(2-) → 5-dehydro-D-gluconate + NAD(1-) | cytosol | - | OOMANIEK_00726 | -
5-dehydro-D-gluconate reductase | 5-dehydro-D-gluconate + hydron + NADPH(4-) → D-gluconate + NADP(3-) | cytosol | 1.1.1, 1.1.1.69 | GAP | -
1,3-propanediol dehydrogenase | 3-hydroxypropanal + hydron + NADPH(4-) ⇌ propane-1,3-diol + NADP(3-) | cytosol | - | OOMANIEK_05083 | -
acrylyl-CoA reductase | NADP(3-) + propionyl-CoA(4-) ⇌ hydron + NADPH(4-) + acryloyl-CoA(4-) | cytosol | 1.3.1.-, 1.3.1.84 | OOMANIEK_00010 | -
2-Dehydro-L-gulonate reductase to gluconate (NADPH) | 2-dehydro-L-idonate + hydron + NADPH(4-) → D-gluconate + NADP(3-) | cytosol | - | OOMANIEK_00726 | -
Dihydropteridine reductase | 6,7-Dihydropteridine + 3 hydron + NADPH(4-) → 5,6,7,8-tetrahydropteridine + NADP(3-) | cytosol | - | OOMANIEK_01994 | -
Dihydropteridine reductase (NADH) | 6,7-Dihydropteridine + 3 hydron + NADH(2-) → 5,6,7,8-tetrahydropteridine + NAD(1-) | cytosol | - | OOMANIEK_01994 | -
3-Hydroxypropanal Dehydrogenase | 3-hydroxypropanal + H2O + NAD(1-) → 3-hydroxypropionate + 2 hydron + NADH(2-) | cytosol | - | OOMANIEK_03002 | -
NADPH-dependent curcumin reductase | curcumin + hydron + NADPH(4-) → dihydrocurcumin + NADP(3-) | cytosol | - | OOMANIEK_03221 | -
NADPH-dependent dihydrocurcumin reductase | dihydrocurcumin + hydron + NADPH(4-) → NADP(3-) + tetrahydrocurcumin | cytosol | - | OOMANIEK_03221 | -
3-sulfolactaldehyde reductase | hydron + NADH(2-) + 3-sulfolactaldehyde(1-) → 3-sulfopropanediol(1-) + NAD(1-) | cytosol | - | OOMANIEK_00386 | -
myo-Inositol:oxygen oxidoreductase | myo-inositol + dioxygen ⇌ D-glucopyranuronate + H2O + hydron | cytosol | 1.13.99.1 | OOMANIEK_00245 | -
ring 1,2-phenylacetyl-CoA epoxidase (NADPH) | hydron + NADPH(4-) + dioxygen + phenylacetyl-CoA(4-) → H2O + NADP(3-) + 2-(1,2-epoxy-1,2-dihydrophenyl)acetyl-CoA(4-) | cytosol | - | OOMANIEK_03274 and OOMANIEK_03277 and OOMANIEK_03273 and OOMANIEK_03276 and OOMANIEK_03275 | -
ring 1,2-epoxyphenylacetyl-CoA isomerase (oxepin-CoA forming) | 2-(1,2-epoxy-1,2-dihydrophenyl)acetyl-CoA(4-) ⇌ 2-oxepin-2(3H)-ylideneacetyl-CoA(4-) | cytosol | - | OOMANIEK_03271 | -
3-oxoadipyl-CoA thiolase | coenzyme A(4-) + 3-oxoadipyl-CoA(5-) → acetyl-CoA(4-) + succinyl-CoA(5-) | cytosol | 2.3.1.16, 2.3.1.174 | OOMANIEK_03268 | -
acetyl-CoA:acetoacetyl-CoA transferase | acetoacetate + acetyl-CoA(4-) → acetoacetyl-CoA(4-) + acetate | cytosol | 2.8.3.8, 2.8.3.9 | OOMANIEK_03474 | -
Acetyl-CoA:hexanoate-CoA transferase | acetyl-CoA(4-) + hexanoate → acetate + hexanoyl-CoA(4-) | cytosol | 2.8.3.8 | GAP | -
Methylmalonyl-CoA mutase | succinyl-CoA(5-) → (S)-methylmalonyl-CoA(5-) | cytosol | - | OOMANIEK_04971 | -
2-dehydro-3-deoxy-D-arabinonate Aldolase | 2-dehydro-3-deoxy-D-arabinonate ⇌ (Z)-1,2-ethenediol + pyruvate | cytosol | - | GAP | -
glucuronate isomerase (D-galacturonate) | aldehydo-D-galacturonate ⇌ D-tagaturonate | cytosol | 5.3.1.12 | OOMANIEK_05239 | -
2-hydroxy-6-ketonona-2,4-dienedioic acid hydrolase | H2O + 2-hydroxy-6-oxonona-2,4-dienedioate → hydron + 2-oxopent-4-enoate + succinate(2-) | cytosol | 3.7.1.14 | OOMANIEK_01714 | -
2-oxopent-4-enoate hydratase | H2O + 2-oxopent-4-enoate → (S)-4-hydroxy-2-oxopentanoate | cytosol | 4.2.1.80 | OOMANIEK_01715 | -
4-hydroxy-2-oxopentanoate aldolase | (S)-4-hydroxy-2-oxopentanoate → acetaldehyde + pyruvate | cytosol | 4.1.2, 4.1.2.n4, 4.1.3.39 | OOMANIEK_01717 | -
2-hydroxy-6-ketononotrienedioate hydrolase | H2O + 2-hydroxy-6-oxonona-2,4,7-trienedioate → fumarate(2-) + hydron + 2-oxopent-4-enoate | cytosol | 3.7.1.14 | OOMANIEK_01714 | -
trehalose-6-phosphate hydrolase | H2O + alpha,alpha-trehalose 6-phosphate(2-) → D-glucopyranose 6-phosphate(2-) + D-glucopyranose | cytosol | 3.2.1.122, 3.2.1.93 | OOMANIEK_01117 | -
Fructoselysine phosphate deglycase | fructoselysine 6-phosphate(1-) + H2O ⇌ D-glucopyranose 6-phosphate(2-) + L-lysinium(1+) | cytosol | - | OOMANIEK_00127 | -
trehalose-phosphatase | H2O + alpha,alpha-trehalose 6-phosphate(2-) → phosphate + alpha,alpha-trehalose | cytosol | 3.1.3.12 | OOMANIEK_03757 | -
alpha,alpha-trehalase | H2O + alpha,alpha-trehalose → 2 D-glucopyranose | cytosol | 3.2.1.28 | OOMANIEK_00279 | -
Maltodextrin phosphorylase (maltoheptaose) | Maltoheptaose + phosphate ⇌ Maltohexaose + D-glucopyranose 1-phosphate(2-) | cytosol | - | OOMANIEK_00172 | -
Maltodextrin phosphorylase (maltohexaose) | Maltohexaose + phosphate ⇌ Maltopentaose + D-glucopyranose 1-phosphate(2-) | cytosol | - | OOMANIEK_00172 | -
Maltodextrin glucosidase (maltopentaose) | Maltopentaose + H2O → Maltotetraose + D-glucopyranose | cytosol | - | OOMANIEK_01767 | -
Maltodextrin glucosidase (maltotetraose) | Maltotetraose + H2O → Maltotriose + D-glucopyranose | cytosol | - | OOMANIEK_01767 | -
Maltodextrin glucosidase (maltotriose) | Maltotriose + H2O → D-glucopyranose + maltose | cytosol | - | OOMANIEK_01767 | -
Amylomaltase (maltopentaose) | Maltopentaose + maltose → Maltohexaose + D-glucopyranose | cytosol | - | OOMANIEK_00171 | -
Maltodextrin glucosidase (maltohexaose) | Maltohexaose + H2O → Maltopentaose + D-glucopyranose | cytosol | - | OOMANIEK_01767 | -
Maltodextrin phosphorylase (maltopentaose) | Maltopentaose + phosphate ⇌ Maltotetraose + D-glucopyranose 1-phosphate(2-) | cytosol | - | OOMANIEK_00172 | -
Amylomaltase (maltotetraose) | Maltotetraose + maltose → Maltopentaose + D-glucopyranose | cytosol | - | OOMANIEK_00171 | -
Amylomaltase (maltohexaose) | Maltohexaose + maltose → Maltoheptaose + D-glucopyranose | cytosol | - | OOMANIEK_00171 | -
Maltodextrin glucosidase (maltoheptaose) | Maltoheptaose + H2O → Maltohexaose + D-glucopyranose | cytosol | - | OOMANIEK_01767 | -
Amylomaltase (maltotriose) | Maltotriose + maltose → Maltotetraose + D-glucopyranose | cytosol | - | OOMANIEK_00171 | -
UDPglucose 4-epimerase | UDP-alpha-D-glucose(2-) ⇌ UDP-alpha-D-galactose(2-) | cytosol | 5.1.3.2 | OOMANIEK_02173 | -
hexokinase (D-mannose:ATP) | ATP(4-) + D-mannopyranose → ADP(3-) + hydron + alpha-D-mannose 6-phosphate(2-) | cytosol | 2.7.1.1, 2.7.1.7 | - | -
phosphomannomutase | alpha-D-mannose 1-phosphate(2-) ⇌ alpha-D-mannose 6-phosphate(2-) | cytosol | 5.4.2.8 | OOMANIEK_03945 | -
mannose 6-phosphate phosphatase | H2O + alpha-D-mannose 6-phosphate(2-) → D-mannopyranose + phosphate | cytosol | - | OOMANIEK_02319 or OOMANIEK_03507 or OOMANIEK_00579 or OOMANIEK_00443 | -
L-ribulokinase (L-ribulose) | ATP(4-) + L-ribulose → ADP(3-) + hydron + L-ribulose 5-phosphate(2-) | cytosol | 2.7.1.16 | OOMANIEK_01379 | -
2-dehydro-3-deoxygluconokinase | 2-dehydro-3-deoxy-D-gluconate + ATP(4-) → 2-dehydro-3-deoxy-6-phosphonato-D-gluconate(3-) + ADP(3-) + hydron | cytosol | 2.7.1.178, 2.7.1.45 | OOMANIEK_00286 | -
Phosphofructokinase | ATP(4-) + D-tagatopyranose 1-phosphate(2-) → ADP(3-) + hydron + D-tagatofuranose 1,6-bisphosphate(4-) | cytosol | - | OOMANIEK_00343 | -
fructose-1-phosphate kinase | ATP(4-) + beta-D-fructofuranose 1-phosphate(2-) → ADP(3-) + beta-D-fructofuranose 1,6-bisphosphate(4-) + hydron | cytosol | 2.7.1.56 | OOMANIEK_04065 | -
L-fuculokinase | ATP(4-) + L-fuculose → ADP(3-) + L-fuculose 1-phosphate(2-) + hydron | cytosol | 2.7.1.51 | OOMANIEK_04841 | -
N-acetyl-D-mannosamine kinase | N-acetyl-D-mannosamine + ATP(4-) → N-acetyl-D-mannopyranosamine 6-phosphate(2-) + ADP(3-) + hydron | cytosol | 2.7.1.60 | OOMANIEK_05365 | -
N-acetylmannosamine 6-phosphate epimerase | N-acetyl-D-mannopyranosamine 6-phosphate(2-) ⇌ N-acetyl-D-glucosamine 6-phosphate(2-) | cytosol | 5.1.3.9 | OOMANIEK_05366 | -
N-acetylglucosamine-6-phosphate deacetylase | N-acetyl-D-glucosamine 6-phosphate(2-) + H2O → acetate + alpha-D-glucosamine 6-phosphate(1-) | cytosol | 3.5.1.25 | OOMANIEK_02091 | -
glucosamine-6-phosphate deaminase | alpha-D-glucosamine 6-phosphate(1-) + H2O → beta-D-fructofuranose 6-phosphate(2-) + ammonium | cytosol | 3.5.99.6 | OOMANIEK_02092 | -
2-dehydro-3-deoxygalactonokinase | 2-dehydro-3-deoxy-D-galactonate + ATP(4-) → 6-phosphonato-2-dehydro-3-deoxy-D-galactate(3-) + ADP(3-) + hydron | cytosol | 2.7.1.178, 2.7.1.58 | OOMANIEK_00582 | -
Fructoselysine Kinase | ATP(4-) + fructosyllysine(1+) → ADP(3-) + fructoselysine 6-phosphate(1-) + hydron | cytosol | - | OOMANIEK_00129 | -
ribose 1-phosphokinase | ATP(4-) + alpha-D-ribose 1-phosphate(2-) → ADP(3-) + hydron + alpha-D-ribose 1,5-bisphosphate(4-) | cytosol | - | - | -
ribose-1,5-bisphosphokinase | ATP(4-) + alpha-D-ribose 1,5-bisphosphate(4-) → ADP(3-) + 5-O-phosphonato-alpha-D-ribofuranosyl diphosphate(5-) | cytosol | 2.7.4.23 | OOMANIEK_00901 | -
rhamnulokinase | ATP(4-) + L-rhamnulose → ADP(3-) + hydron + L-rhamnulose 1-phosphate(2-) | cytosol | 2.7.1.5 | OOMANIEK_00354 | -
L-xylulokinase | ATP(4-) + L-xylulose → ADP(3-) + hydron + L-xylulose 5-phosphate(2-) | cytosol | 2.7.1.53 | OOMANIEK_01379 or OOMANIEK_00699 | -
6-deoxy-6-sulfofructose kinase | ATP(4-) + 6-deoxy-6-sulfo-D-fructofuranose(1-) → ADP(3-) + hydron + 6-deoxy-6-sulfo-D-fructofuranose 1-phosphate(3-) | cytosol | - | OOMANIEK_00385 | -
6-deoxy-6-sulfofructose-1-phosphate aldolase | 6-deoxy-6-sulfo-D-fructofuranose 1-phosphate(3-) → glycerone phosphate(2-) + 3-sulfolactaldehyde(1-) | cytosol | - | OOMANIEK_00387 | -
?-D-ribose 1-methylphosphonate 5-triphosphate synthase | ATP(4-) + methylphosphonate(1-) → adenine + alpha-D-ribose 1-methylphosphonate 5-triphosphate(5-) | cytosol | - | OOMANIEK_00903 and OOMANIEK_00907 and OOMANIEK_00906 and OOMANIEK_00908 | -
RPnTP hydrolase | H2O + alpha-D-ribose 1-methylphosphonate 5-triphosphate(5-) → hydron + diphosphate(3-) + alpha-D-ribose 1-methylphosphonate 5-phosphate(3-) | cytosol | - | OOMANIEK_00902 | -
carbon-phosphorous lyase | alpha-D-ribose 1-methylphosphonate 5-phosphate(3-) → methane + 5-phosphonato-alpha-D-ribose cyclic-1,2-phosphate(3-) | cytosol | - | OOMANIEK_00905 | -
5-phospho-?-D-ribosyl 1,2-cyclic phosphate phosphodiesterase | H2O + 5-phosphonato-alpha-D-ribose cyclic-1,2-phosphate(3-) → hydron + alpha-D-ribose 1,5-bisphosphate(4-) | cytosol | - | OOMANIEK_00899 | -
Allose kinase | aldehydo-D-allose + ATP(4-) → ADP(3-) + D-allose 6-phosphate(2-) + hydron | cytosol | 2.7.1.55 | GAP | -
Allose 6-phosphate isomerase | D-allose 6-phosphate(2-) ⇌ D-psicose 6-phosphate(2-) | cytosol | 5.3.1.6 | GAP | -
arabinose-5-phosphate isomerase | D-ribulose 5-phosphate(2-) ⇌ aldehydo-D-arabinose 5-phosphate(2-) | cytosol | 5.3.1.13 | OOMANIEK_05346 or OOMANIEK_04735 | -
L-rhamnose isomerase | L-rhamnopyranose ⇌ L-rhamnulose | cytosol | 5.3.1.14 | OOMANIEK_00355 | -
L(+)-tartrate dehydratase | L-tartrate(2-) → H2O + oxaloacetate(2-) | cytosol | 4.2.1.32 | OOMANIEK_05130 and OOMANIEK_05129 | -
D-mannonate hydrolyase | D-mannonate → 2-dehydro-3-deoxy-D-gluconate + H2O | cytosol | 4.2.1.8 | OOMANIEK_01223 | -
altronate hydrolase | D-altronate → 2-dehydro-3-deoxy-D-gluconate + H2O | cytosol | 4.2.1.7 | OOMANIEK_05238 | -
b-galactosidase | H2O + lactose → alpha-D-galactose + D-glucopyranose | cytosol | 3.2.1.108, 3.2.1.23 | OOMANIEK_01709 | -
xylose isomerase | D-xylopyranose ⇌ D-xylulose | cytosol | 5.3.1.5 | OOMANIEK_00714 | -
Phosphoglycolate phosphatase | 2-phosphonatoglycolate(3-) + H2O → glycolate + phosphate | cytosol | 3.1.3.18 | OOMANIEK_00140 | -
Glycolate oxidase | glycolate + ubiquinone-8 → glyoxylate + ubiquinol-8 | cytosol | - | OOMANIEK_05047 and OOMANIEK_05046 and OOMANIEK_05045 | -
Glycolate oxidase | glycolate + menaquinone-8 → glyoxylate + menaquinol-8 | cytosol | - | OOMANIEK_05047 and OOMANIEK_05046 and OOMANIEK_05045 | -
Glycolate oxidase | 2-demethylmenaquinone-8 + glycolate → 2-demethylmenaquinol-8 + glyoxylate | cytosol | - | OOMANIEK_05047 and OOMANIEK_05046 and OOMANIEK_05045 | -
adenosine hydrolase | adenosine + H2O → adenine + D-ribofuranose | cytosol | 3.2.2.1, 3.2.2.7, 3.2.2.8 | OOMANIEK_01345 | -
L-arabinose isomerase | aldehydo-L-arabinose ⇌ L-ribulose | cytosol | 5.3.1.4, 5.3.1.5 | OOMANIEK_01378 | -
a-galactosidase (melibiose) | H2O + melibiose → alpha-D-galactose + D-glucopyranose | cytosol | 3.2.1.20, 3.2.1.22 | OOMANIEK_00926 | -
L-fucose isomerase | alpha-L-fucose ⇌ L-fuculose | cytosol | 5.3.1.3 | OOMANIEK_04840 | -
L-ascorbate 6-phosphate lactonase | L-ascorbate-6-phosphate + H2O → 3-dehydro-L-gulonate 6-phosphate + hydron | cytosol | - | OOMANIEK_01066 | -
2-O-alpha-mannosyl-6-phosphate-D-glycerate hydrolase | H2O + 2-O-(6-phospho-alpha-D-mannosyl)-D-glycerate → D-glycerate + alpha-D-mannose 6-phosphate(2-) | cytosol | 3.2.1.170 | OOMANIEK_02144 | -
N-acetylmuramate 6-phosphate hydrolase | N-acetyl-beta-muramate 6-phosphate + H2O → N-acetyl-D-glucosamine 6-phosphate(2-) + (R)-lactate | cytosol | 4.2.1.126 | OOMANIEK_04474 | -
Cytidine hydrolase | cytidine + H2O → cytosine + D-ribofuranose | cytosol | 3.2.2.3, 3.2.2.8 | OOMANIEK_04059 or OOMANIEK_02069 or OOMANIEK_01345 | -
Taurine dioxygenase | 2-oxoglutarate(2-) + dioxygen + taurine → ammonioacetaldehyde + CO2 + hydron + sulfite + succinate(2-) | cytosol | 1.14.11.17 | OOMANIEK_01729 | -
phosphopentomutase 2 (deoxyribose) | 2-deoxy-alpha-D-ribose 1-phosphate(2-) ⇌ 2-deoxy-D-ribofuranose 5-phosphate(2-) | cytosol | 5.4.2.7 | OOMANIEK_01299 | -
deoxyribose-phosphate aldolase | 2-deoxy-D-ribofuranose 5-phosphate(2-) → acetaldehyde + glyceraldehyde 3-phosphate(2-) | cytosol | 4.1.2.4 | OOMANIEK_01297 | -
N-Acetylneuraminate lyase | N-acetyl-beta-neuraminate → N-acetyl-D-mannosamine + pyruvate | cytosol | 4.1.3.3 | OOMANIEK_05368 | -
glucarate dehydratase | D-glucarate(2-) → 5-dehydro-4-deoxy-D-glucarate(2-) + H2O | cytosol | 4.2.1.40 | OOMANIEK_04826 or OOMANIEK_04825 | -
5-dehydro-4-deoxyglucarate aldolase | 5-dehydro-4-deoxy-D-glucarate(2-) → 2-hydroxy-3-oxopropanoate + pyruvate | cytosol | 4.1.2.20 | OOMANIEK_05272 | -
hydroxypyruvate isomerase | 3-hydroxypyruvate ⇌ 2-hydroxy-3-oxopropanoate | cytosol | 5.3.1.22 | OOMANIEK_01870 | -
Arbutin 6-phosphate glucohydrolase | arbutin 6-phosphate(2-) + H2O → D-glucopyranose 6-phosphate(2-) + hydroquinone | cytosol | 3.2.1.86 | OOMANIEK_04956 or OOMANIEK_00556 or OOMANIEK_04743 | -
Phytase (periplasm) | 6 H2O + myo-inositol hexakisphosphate(12-) → myo-inositol + 6 phosphate | periplasm | - | OOMANIEK_02543 | -
alpha,alpha-trehalase (periplasm) | H2O + alpha,alpha-trehalose → 2 D-glucopyranose | periplasm | 3.2.1.28 | OOMANIEK_02812 | -
Lyxose isomerase | L-lyxopyranose → L-xylulose | cytosol | 5.3.1.- | OOMANIEK_00355 | -
aldose-1-epimerase | beta-D-galactose → alpha-D-galactose | periplasm | 5.1.3.3 | OOMANIEK_02170 | -
UDPgalactose pyrophosphohydrolase | H2O + UDP-alpha-D-galactose(2-) → alpha-D-galactose 1-phosphate(2-) + 2 hydron + uridine 5'-monophosphate(2-) | periplasm | 3.6.1.45 | OOMANIEK_01846 | -
D-galactose 1-phosphatase | alpha-D-galactose 1-phosphate(2-) + H2O → alpha-D-galactose + phosphate | periplasm | 3.1.3.94 | OOMANIEK_02563 | -
UDP-N-acetyl-D-glucosamine pyrophosphohydrolase (periplasm) | H2O + UDP-N-acetyl-alpha-D-glucosamine(2-) → N-acetyl-alpha-D-glucosamine 1-phosphate(2-) + 2 hydron + uridine 5'-monophosphate(2-) | periplasm | 3.6.1.45 | OOMANIEK_01846 | -
N-acetyl-D-glucosamine 1-phosphatase (periplasm) | N-acetyl-alpha-D-glucosamine 1-phosphate(2-) + H2O → N-acetyl-D-glucosamine + phosphate | periplasm | 3.1.3.10 | - | -
UDP-N-acetyl-D-galactosamine pyrophosphohydrolase (periplasm) | H2O + UDP-N-acetyl-alpha-D-galactosamine(2-) → N-acetyl-alpha-D-galactosamine 1-phosphate(2-) + 2 hydron + uridine 5'-monophosphate(2-) | periplasm | 3.6.1.45 | OOMANIEK_01846 | -
N-acetyl-D-galactosamine 1-phosphatase (periplasm) | N-acetyl-alpha-D-galactosamine 1-phosphate(2-) + H2O → N-acetyl-alpha-D-galactosamine + phosphate | periplasm | 3.1.3.10 | - | -
UDP-D-glucuronate pyrophosphohydrolase (periplasm) | H2O + UDP-alpha-D-glucuronate(3-) → 1-phosphonato-alpha-D-glucuronate(3-) + 2 hydron + uridine 5'-monophosphate(2-) | periplasm | - | OOMANIEK_01846 | -
Glucuronate 1-phosphate phosphatase (periplasm) | 1-phosphonato-alpha-D-glucuronate(3-) + H2O → D-glucopyranuronate + phosphate | periplasm | - | - | -
2,3-diaminopropionate amonnia lyase | 2,3-diaminopropionate + H2O → 2 ammonium + pyruvate | cytosol | - | OOMANIEK_04926 | -
b-galactosidase | H2O + lactose → alpha-D-galactose + D-glucopyranose | periplasm | 3.2.1.108, 3.2.1.23 | OOMANIEK_04030 | -
L-fucose isomerase | D-arabinopyranose ⇌ D-ribulose | cytosol | 5.3.1.3 | OOMANIEK_04840 | -
ribose 5-phosphate phosphatase | H2O + D-ribofuranose 5-phosphate(2-) → phosphate + D-ribofuranose | periplasm | - | OOMANIEK_00865 or OOMANIEK_01749 | -
Alpha-amylase | 1,4-alpha-D-glucan → Maltohexaose | cytosol | - | OOMANIEK_03786 | -
Alpha-amylase (periplasm) | 1,4-alpha-D-glucan → Maltohexaose | periplasm | - | OOMANIEK_00708 | -
Uridine hydrolase | H2O + uridine → D-ribofuranose + uracil | cytosol | 3.2.2.3 | OOMANIEK_04059 or OOMANIEK_02069 or OOMANIEK_01345 | -
galactarate dehydratase | galactarate(2-) → 5-dehydro-4-deoxy-D-glucarate(2-) + H2O | cytosol | 4.2.1.42 | OOMANIEK_05274 | -
glycerol 2-phosphate phosphatase (periplasmic) | glycerol 2-phosphate(2-) + H2O → glycerol + phosphate | periplasm | 3.1.3.19 | OOMANIEK_00865 or OOMANIEK_01749 | -
UDPglucose pyrophosphohydrolase | H2O + UDP-alpha-D-glucose(2-) → D-glucopyranose 1-phosphate(2-) + 2 hydron + uridine 5'-monophosphate(2-) | periplasm | 3.6.1.45, 3.6.1.8, 3.6.1.9 | OOMANIEK_01846 | -
galactonate dehydratase | D-galactonate → 2-dehydro-3-deoxy-D-galactonate + H2O | cytosol | 4.2.1.140, 4.2.1.6 | OOMANIEK_00584 | -
2-deoxyglucose-6-phosphatase | 2-deoxy-D-glucopyranose 6-phosphate(2-) + H2O → 2-deoxy-D-glucopyranose + phosphate | cytosol | 3.1.3.68 | OOMANIEK_00443 or OOMANIEK_03507 or OOMANIEK_04247 or OOMANIEK_01813 | -
6-phospho-beta-glucosidase | 6-phosphonato-beta-D-glucosyl-(1->4)-D-glucose(2-) + H2O → D-glucopyranose 6-phosphate(2-) + D-glucopyranose | cytosol | - | OOMANIEK_03515 or OOMANIEK_04743 or OOMANIEK_00556 | -
D(-)-tartrate dehydratase | D-tartrate(2-) → H2O + oxaloacetate(2-) | cytosol | 4.2.1.81 | OOMANIEK_00929 | -
fructoselysine 3-epimerase | psicosyllysine(1+) ⇌ fructosyllysine(1+) | cytosol | - | OOMANIEK_00128 | -
cyclic bis(3->5')diguanylate phosphodiesterase | c-di-GMP(2-) + H2O → pGpG(3-) + hydron | cytosol | - | OOMANIEK_04548 or OOMANIEK_03179 or OOMANIEK_00285 or OOMANIEK_02987 or OOMANIEK_01678 | -
1-O-Methyl-Beta-D-glucuronidase | 1-O-methyl-Beta-D-glucuronate + H2O → D-glucopyranuronate + methanol | cytosol | - | OOMANIEK_03394 | -
glycerol-2-phosphate phosphatase | glycerol 2-phosphate(2-) + H2O → glycerol + phosphate | cytosol | 3.1.3.19 | OOMANIEK_04579 | -
2-hydroxyethyldisulfide reductase | 2,2'-dithiodiethanol + 2 glutathionate(1-) → glutathione disulfide(2-) + 2 mercaptoethanol | cytosol | - | OOMANIEK_05064 or OOMANIEK_04256 | -
phenylhydantoinase | D-5-phenylhydantoin + H2O → N-carbamoyl-D-phenylglycine | cytosol | - | OOMANIEK_04928 | -
hydroxyphenylacetyl-CoA thioesterase | 3,4-dihydroxyphenylacetyl-CoA(4-) + H2O → (3,4-dihydroxyphenyl)acetate + coenzyme A(4-) + hydron | cytosol | - | OOMANIEK_03269 | -
chito-oligosaccharide mono-deacetylase | diacetylchitobiose-6'-phosphate(2-) + H2O → acetate + N'-monoacetylchitobiose-6'-phosphate(1-) | cytosol | - | OOMANIEK_03514 | -
monoacetylchitobiose-6-phosphate hydrolase | H2O + N'-monoacetylchitobiose-6'-phosphate(1-) → N-acetyl-D-glucosamine 6-phosphate(2-) + 2-ammonio-2-deoxy-D-glucopyranose | cytosol | - | OOMANIEK_03515 | -
erythrose-4-phosphate phosphatase | D-erythrose 4-phosphate(2-) + H2O → D-erythrose + phosphate | cytosol | - | OOMANIEK_02319 or OOMANIEK_04247 or OOMANIEK_04716 or OOMANIEK_00443 or OOMANIEK_03507 | -
Ribulose-5-Phosphate Phosphatase | H2O + D-ribulose 5-phosphate(2-) → phosphate + D-ribulose | cytosol | - | OOMANIEK_04247 | -
3-phosphohydroxypyruvate phosphatase | 3-phosphonatooxypyruvate(3-) + H2O → 3-hydroxypyruvate + phosphate | cytosol | - | OOMANIEK_03587 | -
sulfoquinovosidase | H2O + 3-(alpha-D-6-sulfoquinovosyl)-sn-glycerol(1-) → glycerol + 6-sulfo-alpha-D-quinovose(1-) | cytosol | - | OOMANIEK_00390 | -
sulfoquinovose isomerase | 6-sulfo-alpha-D-quinovose(1-) → 6-deoxy-6-sulfo-D-fructofuranose(1-) | cytosol | - | OOMANIEK_00388 | -
D-fructose 1-phosphate phosphatase | beta-D-fructofuranose 1-phosphate(2-) + H2O → beta-D-fructofuranose + phosphate | cytosol | - | OOMANIEK_04716 or OOMANIEK_04247 or OOMANIEK_02319 or OOMANIEK_00579 | -
2-hydroxycyclohepta-1,4,6-triene-1-carboxyl-CoA thioesterase | 2-hydroxycyclohepta-1,4,6-triene-1-carboxyl-CoA + H2O → 2-hydroxycyclohepta-1,4,6-triene-1-carboxylate + coenzyme A(4-) | cytosol | - | OOMANIEK_03265 | -
D-xylonate dehydratase | D-xylonate ⇌ 2-dehydro-3-deoxy-D-arabinonate + H2O | cytosol | - | GAP | -
L-rhamnonate dehydratase | L-rhamnonate ⇌ H2O + 2-dehydro-3-deoxy-L-rhamnonate | cytosol | - | GAP | -